Lactobacillus plantarum strain K35 (Tjmoutinho/Lactobacillus): Phosphonate and phosphinate metabolism
Organism: Lactiplantibacillus plantarum
3 reactions and 3 genes.
The model file names no subsystems; reactions are grouped by the subsystem or pathway that their identifiers have in BiGG, VMH, KEGG or MetaCyc, so a group may be only a fragment of its pathway.

- CTP + Ciliatine <=> PPi + H+ + CMPciliatine in the cytosol. CTP:ethanolamine-phosphate cytidylyltransferase (EC 2.7.7.14), encoded by 1590_._326_._peg_._133.
- Pyruvate + Ciliatine <=> L-Alanine + Phosphonoacetaldehyde in the cytosol. (2-Aminoethyl)phosphonate:pyruvate aminotransferase (EC 2.6.1.37), encoded by 1590_._326_._peg_._3126.
- H2O + Phosphonoacetaldehyde => Phosphate + H+ + Acetaldehyde in the cytosol. 2-Phosphonoacetaldehyde phosphonohydrolase (EC 3.11.1.1), encoded by 1590_._326_._peg_._3127.